A KEGG organism pathway
Organism: Bordetella pertussis Tohama I (Prokaryotes > Bacteria > Betaproteobacteria > Bordetella)
Genes are placed on KEGG's reference pathway by orthology. The organism may not use every step.

Reaction sequence 1
(1) D-Fructose 6-phosphate + D-Glyceraldehyde 3-phosphate <=> D-Erythrose 4-phosphate + D-Xylulose 5-phosphate (R01067, EC 2.2.1.1). Catalysed by transketolase: tktA (BP0999).
(2) D-Erythrose 4-phosphate + D-Fructose 6-phosphate <=> Sedoheptulose 7-phosphate + D-Glyceraldehyde 3-phosphate. Sedoheptulose 7-phosphate + D-Glyceraldehyde 3-phosphate <=> D-Erythrose 4-phosphate + D-Fructose 6-phosphate (R08575, EC 2.2.1.2). Catalysed by transaldolase: talB (BP1451).
(3) Sedoheptulose 7-phosphate + D-Glyceraldehyde 3-phosphate <=> D-Ribose 5-phosphate + D-Xylulose 5-phosphate (R01641, EC 2.2.1.1). Catalysed by transketolase: tktA.
(4) D-Xylulose 5-phosphate <=> D-Ribulose 5-phosphate. D-Ribulose 5-phosphate <=> D-Xylulose 5-phosphate (R01529, EC 5.1.3.1). Catalysed by ribulose-phosphate 3-epimerase: rpe (BP3266).
(5) D-Ribulose 5-phosphate <=> D-Ribose 5-phosphate. D-Ribose 5-phosphate <=> D-Ribulose 5-phosphate (R01056, EC 5.3.1.6). Catalysed by ribose 5-phosphate isomerase A: rpiA (BP2339).

Reaction sequence 2 (genes listed for only part of it)
(1) beta-D-Glucose 6-phosphate => D-Glucono-1,5-lactone 6-phosphate. Reaction R02736 or R10907. No gene is listed for this step.
(2) D-Glucono-1,5-lactone 6-phosphate => 6-Phospho-D-gluconate. Reaction R02035. No gene is listed for this step.
(3) 6-Phospho-D-gluconate => D-Ribulose 5-phosphate. Reaction R01528 or R10221. No gene is listed for this step.
(4) D-Ribulose 5-phosphate <=> D-Xylulose 5-phosphate. Reaction R01529 (rpe), as in step 4 of reaction sequence 1.
(5) From the product of step 3: D-Ribulose 5-phosphate <=> D-Ribose 5-phosphate. Reaction R01056 (rpiA), as in step 5 of reaction sequence 1.
(6) D-Ribose 5-phosphate + D-Xylulose 5-phosphate <=> Sedoheptulose 7-phosphate + D-Glyceraldehyde 3-phosphate. Reaction R01641 (tktA), as in step 3 of reaction sequence 1.
(7) Sedoheptulose 7-phosphate + D-Glyceraldehyde 3-phosphate <=> D-Erythrose 4-phosphate + D-Fructose 6-phosphate. Reaction R08575 (talB), as in step 2 of reaction sequence 1.
(8) D-Erythrose 4-phosphate + D-Xylulose 5-phosphate <=> D-Fructose 6-phosphate + D-Glyceraldehyde 3-phosphate. Reaction R01067 (tktA), as in step 1 of reaction sequence 1.
(9) D-Fructose 6-phosphate <=> alpha-D-Glucose 6-phosphate. alpha-D-Glucose 6-phosphate <=> D-Fructose 6-phosphate (R13199, EC 5.3.1.9). Catalysed by glucose-6-phosphate isomerase: pgi (BP3142), pgi (BP1971).
(10) alpha-D-Glucose 6-phosphate <=> beta-D-Glucose 6-phosphate (R02739, EC 5.3.1.9). Catalysed by glucose-6-phosphate isomerase: pgi.

Further reactions
D-Fructose 1,6-bisphosphate <=> D-Glyceraldehyde 3-phosphate. D-Fructose 1,6-bisphosphate <=> Glycerone phosphate + D-Glyceraldehyde 3-phosphate (R01068, EC 4.1.2.13). Catalysed by fructose-bisphosphate aldolase, class II: fba (BP1519).
D-Ribose 5-phosphate <=> 5-Phospho-alpha-D-ribose 1-diphosphate. ATP + D-Ribose 5-phosphate <=> AMP + 5-Phospho-alpha-D-ribose 1-diphosphate (R01049, EC 2.7.6.1). Catalysed by ribose-phosphate pyrophosphokinase: prsA (BP3125).
D-Fructose 1,6-bisphosphate => D-Fructose 6-phosphate. D-Fructose 1,6-bisphosphate + H2O <=> D-Fructose 6-phosphate + Orthophosphate (R00762, EC 3.1.3.11). Catalysed by fructose-1,6-bisphosphatase I: fbp (BP0868).
alpha-D-Glucose 6-phosphate <=> beta-D-Fructose 6-phosphate (R02740, EC 5.3.1.9). Catalysed by glucose-6-phosphate isomerase: pgi.
alpha-D-Ribose 1-phosphate <=> D-Ribose 5-phosphate (R01057, EC 5.4.2.2). Catalysed by phosphomannomutase / phosphoglucomutase: pgm (BP3141).

This pathway is Pentose phosphate pathway - Bordetella pertussis Tohama I.
KEGG pathway bpe00030
Class: Metabolism > Carbohydrate metabolism

Modules complete in this genome
PRPP biosynthesis, ribose-5P => PRPP (M00005)
Pentose phosphate pathway, non-oxidative phase, fructose-6P => ribose-5P (M00007)
